EMBL GEMs Edwardsiella anguillarum ET080813: Arginine and proline metabolism
Organism: Edwardsiella anguillarum ET080813
25 reactions and 26 genes.
The model file names no subsystems; reactions are grouped by the subsystem or pathway that their identifiers have in BiGG, VMH, KEGG or MetaCyc, so a group may be only a fragment of its pathway.

1. Acetylornithine deacetylase, EC 3.5.1.16
   N2-Acetyl-L-ornithine + H2O -> Acetate + Ornithine  (cytosol)
   Genes: ETEE_RS03580 or argE

2. Ornithine carbamoyltransferase, EC 2.1.3.3
   Carbamoyl phosphate + Ornithine <-> L-Citrulline + H+ + Phosphate  (cytosol)
   Genes: argF or ygeW

3. Argininosuccinate synthase, EC 6.3.4.5
   L-Aspartate + ATP + L-Citrulline -> AMP + N(omega)-(L-Arginino)succinate + H+ + Diphosphate  (cytosol)
   Genes: argH or ETEE_RS07580

4. Argininosuccinate lyase, EC 4.3.2.1
   N(omega)-(L-Arginino)succinate <-> L-Arginine + Fumarate  (cytosol)
   Genes: argH

5. Arginine decarboxylase, EC 4.1.1.19
   L-Arginine + H+ -> Agmatine + CO2  (cytosol)
   Genes: WP_034164747.1

6. Agmatinase, EC 3.5.3.11
   Agmatine + H2O -> Putrescine + Urea  (cytosol)
   Genes: speB

7. Ornithine Decarboxylase, EC 4.1.1.17
   H+ + Ornithine -> CO2 + Putrescine  (cytosol)
   Genes: speF or speF

8. Acetylornithine transaminase, EC 2.6.1.11
   N2-Acetyl-L-ornithine + 2-Oxoglutarate <-> N-Acetyl-L-glutamate 5-semialdehyde + L-Glutamate  (cytosol)
   Genes: ETEE_RS06495

9. N-acetyl-g-glutamyl-phosphate reductase, EC 1.2.1.38
   N-Acetyl-L-glutamate 5-semialdehyde + NADP+ + Phosphate <-> N-Acetyl-L-glutamyl 5-phosphate + H+ + NADPH  (cytosol)
   Genes: argC

10. N-acetylornithine deacetylase
   N-Acetyl-L-glutamate 5-semialdehyde + H2O -> Acetate + L-Glutamate 5-semialdehyde  (cytosol)
   Genes: ETEE_RS03580 or argE

11. L-glutamate 5-semialdehyde dehydratase (spontaneous)
   L-Glutamate 5-semialdehyde -> 1-Pyrroline-5-carboxylate + H+ + H2O  (cytosol)
   Genes: none (spontaneous)

12. 1-pyrroline-5-carboxylate dehydrogenase, EC 1.5.1.12
   1-Pyrroline-5-carboxylate + 2 H2O + NAD+ -> L-Glutamate + H+ + NADH  (cytosol)
   Genes: putA

13. N-acetylglutamate synthase, EC 2.3.1.1
   Acetyl-CoA + L-Glutamate -> N-Acetyl-L-glutamate + CoA + H+  (cytosol)
   Genes: argA

14. Acetylglutamate kinase, EC 2.7.2.8
   N-Acetyl-L-glutamate + ATP -> N-Acetyl-L-glutamyl 5-phosphate + ADP  (cytosol)
   Genes: argB

15. Glutamate 5-kinase, EC 2.7.2.11
   ATP + L-Glutamate -> ADP + L-Glutamate 5-phosphate  (cytosol)
   Genes: proB

16. Glutamate-5-semialdehyde dehydrogenase, EC 1.2.1.41
   L-Glutamate 5-phosphate + H+ + NADPH -> L-Glutamate 5-semialdehyde + NADP+ + Phosphate  (cytosol)
   Genes: proA

17. Pyrroline-5-carboxylate reductase, EC 1.5.1.2
   1-Pyrroline-5-carboxylate + 2 H+ + NADPH -> NADP+ + L-Proline  (cytosol)
   Genes: proC

18. Proline dehydrogenase, EC 1.5.99.8
   FAD + L-Proline -> 1-Pyrroline-5-carboxylate + FADH2 + H+  (cytosol)
   Genes: putA

19. Aminopeptidase (pro-gly)
   H2O + L-Prolinylglycine -> Glycine + L-Proline  (cytosol)
   Genes: pepA or pepD or pepN or pepB

20. Arginine decarboxylase, EC 4.1.1.19
   L-Arginine + H+ -> Agmatine + CO2  (periplasm)
   Genes: WP_034164747.1

21. Carbamoyl-phosphate synthase (glutamine-hydrolysing), EC 6.3.5.5
   2 ATP + L-Glutamine + H2O + Bicarbonate -> 2 ADP + Carbamoyl phosphate + L-Glutamate + 2 H+ + Phosphate  (cytosol)
   Genes: carA or carB or (carA and carB)

22. Succinate-semialdehyde dehydrogenase (NAD), EC 1.2.1.24
   H2O + NAD+ + Succinic semialdehyde -> 2 H+ + NADH + Succinate  (cytosol)
   Genes: gabD

23. Succinate-semialdehyde dehydrogenase (NADP), EC 1.2.1.79
   H2O + NADP+ + Succinic semialdehyde -> 2 H+ + NADPH + Succinate  (cytosol)
   Genes: gabD or ETEE_RS14780

24. Glutathionylspermidine amidase, EC 3.5.1.-, 3.5.1.78
   Glutathionylspermidine + H2O -> Reduced glutathione + Spermidine  (cytosol)
   Genes: gss

25. Glutathionylspermidine synthetase, EC 6.3.1.8, 6.3.1.9
   ATP + Reduced glutathione + Spermidine -> ADP + Glutathionylspermidine + H+ + Phosphate  (cytosol)
   Genes: gss